Pentose phosphate pathway in Bacteroides ovatus ATCC 8483
Subsystem of Bacteroides ovatus ATCC 8483 (cgj-tang/MAMBO_MCMC_run), a genome-scale metabolic model of Bacteroides ovatus ATCC 8483. It holds 15 reactions and 16 genes.
The model file names no subsystems; reactions are grouped by the subsystem or pathway that their identifiers have in BiGG, VMH, KEGG or MetaCyc, so a group may be only a fragment of its pathway.

reaction | equation | compartment | EC | gene rule | PMID
2-Deoxy-D-ribose-5-phosphate acetaldehyde-lyase | 2-deoxy-D-ribose 5-phosphate(2-) <-> acetaldehyde + Glyceraldehyde 3-phosphate | cytosol | 4.1.2.4 | 0000000.0.peg.985 [g268] | -
2-dehydro-3-deoxy-D-gluconate-6-phosphate | 2-Dehydro-3-deoxy-D-gluconate 6-phosphate <-> Glyceraldehyde 3-phosphate + pyruvate | cytosol | 4.1.2.14 | 411476.11.peg.3262 [g279] | -
transaldolase | Glyceraldehyde 3-phosphate + Sedoheptulose 7-phosphate <-> D-Erythrose 4-phosphate + D-Fructose 6-phosphate | cytosol | 2.2.1.2 | 411476.11.peg.3730 [g704] | -
Sedoheptulose 1,7-bisphosphate D-glyceraldehyde-3-phosphate-lyase | Sedoheptulose 1,7-bisphosphate <-> Dihydroxyacetone phosphate + D-Erythrose 4-phosphate | cytosol | 4.1.2.13 | 0000000.0.peg.3731 [g298] or 0000000.0.peg.3788 [g297] | -
transketolase | D-Erythrose 4-phosphate + D-xylulose 5-phosphate(2-) <-> D-Fructose 6-phosphate + Glyceraldehyde 3-phosphate | cytosol | 2.2.1.1 | 411476.11.peg.1573 [g726] | -
transketolase | alpha-D-Ribose 5-phosphate + D-xylulose 5-phosphate(2-) <-> Glyceraldehyde 3-phosphate + Sedoheptulose 7-phosphate | cytosol | 2.2.1.1 | 411476.11.peg.1573 [g726] | -
ATPSedoheptulose 7-phosphate 1-phosphotransferase | ATP + Sedoheptulose 7-phosphate -> ADP + proton + Sedoheptulose 1,7-bisphosphate | cytosol | 2.7.1.11 | 0000000.0.peg.1876 [g598] or 0000000.0.peg.2161 [g599] | -
glucose 6-phosphate dehydrogenase | D-Glucose 6-phosphate + Nicotinamide adenine dinucleotide phosphate <-> 6-phospho-D-glucono-1,5-lactone + proton + Nicotinamide adenine dinucleotide phosphate - reduced | cytosol | 1.1.1.49 | 411476.11.peg.1833 [g322] | -
beta-D-Glucose-6-phosphateNADP+ 1-oxoreductase | beta-D-glucose 6-phosphate + Nicotinamide adenine dinucleotide phosphate <-> 6-phospho-D-glucono-1,5-lactone + proton + Nicotinamide adenine dinucleotide phosphate - reduced | cytosol | 1.1.1.49 | 411476.11.peg.1833 [g322] | -
6-phosphogluconolactonase | 6-phospho-D-glucono-1,5-lactone + Water -> 6-Phospho-D-gluconate + proton | cytosol | 3.1.1.31 | 411476.11.peg.1832 [g607] | -
phosphogluconate dehydrogenase | 6-Phospho-D-gluconate + Nicotinamide adenine dinucleotide phosphate -> carbon dioxide + Nicotinamide adenine dinucleotide phosphate - reduced + D-ribulose 5-phosphate(2-) | cytosol | 1.1.1.44 | 411476.11.peg.1834 [g372] | -
ribulose 5-phosphate 3-epimerase | D-ribulose 5-phosphate(2-) <-> D-xylulose 5-phosphate(2-) | cytosol | 5.1.3.1 | 0000000.0.peg.1455 [g675] | -
ribose-5-phosphate isomerase | alpha-D-Ribose 5-phosphate <-> D-ribulose 5-phosphate(2-) | cytosol | 5.3.1.6 | 411476.11.peg.1572 [g676] or 411476.11.peg.1917 [g677] | -
alpha-D-Glucose 6-phosphate ketol-isomerase | D-Glucose 6-phosphate <-> beta-D-glucose 6-phosphate | cytosol | 5.3.1.9 | 0000000.0.peg.2718 [g326] | -
D-ribulokinase | ATP + D-ribulose -> ADP + proton + D-ribulose 5-phosphate(2-) | cytosol | 2.7.1.47 | 0000000.0.peg.1576 [g666] | -